Model Exported from COBRA Toolbox (hongzhonglu/yeast_GEM_multi_omics_analysis): Cysteine and methionine metabolism
Organism: Saccharomyces cerevisiae S288C
24 reactions and 27 genes.

1. 5'-methylthioadenosine phosphorylase
   5'-S-methyl-5'-thioadenosine + phosphate => adenine + S-methyl-5-thio-alpha-D-ribose 1-phosphate  (cytoplasm)
   Genes: MEU1

2. 5-methylthioribose-1-phosphate isomerase
   S-methyl-5-thio-alpha-D-ribose 1-phosphate <=> S-methyl-5-thio-D-ribulose 1-phosphate  (cytoplasm)
   Genes: MRI1

3. 5-methylthio-5-deoxy-D-ribulose 1-phosphate dehydratase
   S-methyl-5-thio-D-ribulose 1-phosphate => 5-(methylsulfanyl)-2,3-dioxopentyl phosphate + H2O  (cytoplasm)
   Genes: MDE1
   Note: MetaNetX ID curated (PR #220)

4. 2,3-diketo-5-methylthio-1-phosphopentane degradation reaction
   5-(methylsulfanyl)-2,3-dioxopentyl phosphate + 3 H2O => 4-methylthio-2-oxobutanoate + formate + 6 H+ + phosphate  (cytoplasm)
   Genes: UTR4 and ADI1

5. 2-keto-4-methylthiobutyrate transamination
   4-methylthio-2-oxobutanoate + L-glutamate => 2-oxoglutarate + L-methionine  (cytoplasm)
   Genes: BAT1 or BAT2 or ARO8 or ARO9

6. 2-aminobutanoate:2-oxoglutarate aminotransferase
   2-oxobutanoate + L-glutamate <=> 2-oxoglutarate + 2-aminobutanoate  (cytoplasm)
   Note: added after the Biolog update (PR #149); 2-aminobutanoate_N Source

7. methionine adenosyltransferase
   ATP + H2O + L-methionine => diphosphate + phosphate + S-adenosyl-L-methionine  (cytoplasm)
   Genes: SAM2 or SAM1

8. diphthine synthase
   2-(3-amino-3-carboxypropyl)-L-histidine + S-adenosyl-L-methionine => 2-[3-carboxy-3-(methylammonio)propyl]-L-histidine + H+ + S-adenosyl-L-homocysteine  (cytoplasm)
   Genes: DPH5

9. adenosylhomocysteinase
   H2O + S-adenosyl-L-homocysteine => adenosine + L-homocysteine  (cytoplasm)
   Genes: SAH1

10. 5-methyltetrahydropteroyltriglutamate-homocysteine S-methyltransferase
   5-methyltetrahydropteroyltri-L-glutamic acid + L-homocysteine => L-methionine + tetrahydropteroyltri-L-glutamic acid  (cytoplasm)
   Genes: MET6

11. N-Acyl-Aliphatic-L-Amino Acid Amidohydrolase
   H2O + N(alpha)-acetyl-L-methionine <=> acetate + L-methionine  (cytoplasm)
   Note: added after the Biolog update (PR #149); N(alpha)-acetyl-L-methionine_S Source

12. homocysteine S-methyltransferase
   L-homocysteine + S-adenosyl-L-methionine => H+ + L-methionine + S-adenosyl-L-homocysteine  (cytoplasm)
   Genes: MHT1 or SAM4

13. methionine synthase
   5-methyltetrahydrofolate + L-homocysteine => L-methionine + THF  (cytoplasm)
   Genes: MET6
   Note: model.S(601,584) curated (PR #222)

14. O4-succinyl-L-homoserine:hydrogen sulfide S-(3-amino-3-carboxypropyl)transferase; O-succinyl-L-homoserine succinate-lyase (adding hydrogen sulfide)
   hydrogen sulfide + O-succinyl-L-homoserine <=> L-homocysteine + succinate  (cytoplasm)
   Genes: STR2 or HSU1 or YML082W

15. O-succinylhomoserine lyase (L-cysteine)
   L-cysteine + O-succinyl-L-homoserine <=> H+ + L-cystathionine + succinate  (cytoplasm)
   Genes: HSU1 or YML082W or CYS3

16. cystathionine g-lyase
   H2O + L-cystathionine => 2-oxobutanoate + ammonium + L-cysteine  (cytoplasm)
   Genes: CYS3

17. Amino-Acid N-Acetyltransferase
   coenzyme A + H+ + N-acetyl-L-cysteine <=> acetyl-CoA + L-cysteine  (cytoplasm)

18. homoserine O-trans-acetylase
   acetyl-CoA + L-homoserine => coenzyme A + O-acetyl-L-homoserine  (cytoplasm)
   Genes: MET2

19. O-acetylhomoserine (thiol)-lyase
   hydrogen sulfide + O-acetyl-L-homoserine => acetate + L-homocysteine  (cytoplasm)
   Genes: MET17
   Note: model.S(601,655) curated (PR #222)

20. serine O-acetyltransferase
   acetyl-CoA + L-serine => coenzyme A + O-acetyl-L-serine  (cytoplasm)
   Genes: ARD1 and NAT1 and NAT5

21. O-Succinyl-L-homoserine succinate-lyase (deaminating; 2-oxobutanoate-forming)
   H2O + O-succinyl-L-homoserine => 2-oxobutanoate + ammonium + H+ + succinate  (cytoplasm)
   Genes: HSU1 or YML082W
   Note: added after new annotation (PR #142) | rxnDirection curated (PR #227)

22. Iron sulfur cluster assembly protein 2, mitochondrial (Iron sulfur cluster scaffold protein 2)
   S-sulfanyl-[L-cysteine desulfurase] + [disordered-form [Fe-S] cluster scaffold protein] => S-sulfanyl-[cysteine desulfurase]-[disordered-form scaffold protein] complex  (cytoplasm)
   Genes: ISU2 or ISU1
   Note: added after new annotation (PR #142)

23. 3-Sulfino-L-alanine 4-carboxy-lyase
   H2O + 3-sulfino-L-alanine => H+ + L-alanine + sulphite  (cytoplasm)

24. L-cysteate bisulfite-lyase (deaminating)
   H2O + L-cysteate => ammonium + H+ + pyruvate + sulphite  (cytoplasm)

Genes: UTR4, ADI1, BAT1, BAT2, ARO8, ARO9, MEU1, MET6, MDE1, MRI1, SAH1, CYS3, DPH5, MHT1, SAM4, MET2, SAM2, SAM1, MET17, HSU1, YML082W, ARD1, NAT1, NAT5, ISU2, ISU1, STR2